Inorganic Ion Transport and Metabolism in Bifidobacterium gallicum DSM 20093 LMG 11596
Subsystem of EMBL GEMs Bifidobacterium gallicum DSM 20093 LMG 11596, a genome-scale metabolic model of Bifidobacterium gallicum DSM 20093 LMG 11596. It holds 19 reactions and 5 genes.
The model file names no subsystems; reactions are grouped by the subsystem or pathway that their identifiers have in BiGG, VMH, KEGG or MetaCyc, so a group may be only a fragment of its pathway.

1. Chloride transport out via proton antiport (2:1) (periplasm)
   H+ [cytosol] + 2 Chloride [periplasm] → 2 Chloride [cytosol] + H+ [periplasm]
   Genes: WP_081450348.1

2. Fe-enterobactin transport via ABC system (periplasm), EC 3.6.3.34
   ATP [cytosol] + H2O [cytosol] + Fe-enterobactin [periplasm] → ADP [cytosol] + Fe-enterobactin [cytosol] + H+ [cytosol] + Phosphate [cytosol]

3. Fe-enterobactin reduction (Fe(III)-unloading)
   FADH2 + 2 Fe-enterobactin → 2 Enterochelin + FAD + 2 Fe2+ + 2 H+  (cytosol)

4. Enterochelin transport (secretion periplasm)
   Enterochelin [periplasm] + H+ [periplasm] → H+ [cytosol] + Enterochelin [extracellular space]

5. Hydrogen sulfide oxidation
   Hydrogen sulfide + 2 O2 → 2 H+ + Sulfate  (cytosol)

6. Potassium transport in via proton symport (periplasm)
   H+ [periplasm] + Potassium [periplasm] → H+ [cytosol] + Potassium [cytosol]
   Genes: WP_006295405.1

7. Manganese (Mn+2) transport out via proton antiport (periplasm)
   Mn2+ [cytosol] + H+ [periplasm] → H+ [cytosol] + Mn2+ [periplasm]
   Genes: WP_081450359.1

8. Sodium proton antiporter (H:NA is 2) (periplasm)
   Sodium [cytosol] + 2 H+ [periplasm] → 2 H+ [cytosol] + Sodium [periplasm]
   Genes: WP_006293924.1

9. Ammonia reversible transport (periplasm)
   Ammonium [periplasm] ⇌ Ammonium [cytosol]
   Genes: none (spontaneous)

10. Phosphate reversible transport via symport (periplasm)
   H+ [periplasm] + Phosphate [periplasm] ⇌ H+ [cytosol] + Phosphate [cytosol]

11. Salmochelin S4 Fe III transport via ABC system periplasm
   ATP [cytosol] + H2O [cytosol] + Salmochelin-S4-Fe-III [periplasm] → ADP [cytosol] + H+ [cytosol] + Phosphate [cytosol] + Salmochelin-S4-Fe-III [cytosol]

12. Salmochelin S4 Fe III reduction Fe III unloading
   FADH2 + 2 Salmochelin-S4-Fe-III → FAD + 2 Fe2+ + 2 H+ + 2 Salmochelin-S4  (cytosol)

13. Salmochelin S4 transport secretion periplasm
   H+ [periplasm] + Salmochelin-S4 [periplasm] → H+ [cytosol] + Salmochelin-S4 [extracellular space]

14. Zinc (Zn+2) transport out via proton antiport (periplasm)
   Zinc [cytosol] + H+ [periplasm] → H+ [cytosol] + Zinc [periplasm]
   Genes: WP_081450359.1

15. Cobalt (Co+2) ABC transporter (periplasm)
   ATP [cytosol] + Co2+ [cytosol] + H2O [cytosol] → ADP [cytosol] + H+ [cytosol] + Phosphate [cytosol] + Co2+ [periplasm]
   Genes: WP_006295555.1

16. Cobalt transport in via permease (no H+)
   Co2+ [periplasm] → Co2+ [cytosol]

17. Cobalt (Co+2) transport out via proton antiport (periplasm)
   Co2+ [cytosol] + H+ [periplasm] → H+ [cytosol] + Co2+ [periplasm]
   Genes: WP_081450359.1

18. Nickle (Ni+2) transport out via proton antiport (periplasm)
   Nickel [cytosol] + H+ [periplasm] → H+ [cytosol] + Nickel [periplasm]
   Genes: WP_081450359.1

19. Nickel (+2) transport in via permease (no H+)
   Nickel [periplasm] → Nickel [cytosol]